Lactobacillus brevis DmCS_003 (Tjmoutinho/Lactobacillus): Reactions with no subsystem (part 2 of 3)
Organism: Levilactobacillus brevis
336 reactions and 221 genes.

107. Phospholipase A1 (phosphatidylethanolamine, n-C18:0) (periplasm) (rxn09135_c), EC 3.1.1.32
   H+ + ocdca + 2-Acyl-sn-glycero-3-phosphoethanolamine (n-C18:0) → H2O + phosphatidylethanolamine dioctadecanoyl  (cytosol)

108. Phospholipase A2 (phosphatidylglycerol, n-C18:0) (periplasm) (rxn09163_c), EC 3.1.1.4
   H+ + ocdca + 1-Acyl-sn-glycero-3-phosphoglycerol octadecanoyl → H2O + Phosphatidylglycerol dioctadecanoyl  (cytosol)

109. stearoyl-cardiolipin synthase (rxn10336_c)
   2 Phosphatidylglycerol dioctadecanoyl → Glycerol + Stearoylcardiolipin (B. subtilis)  (cytosol)

110. Phospholipase A1 (phosphatidate, n-C18:0) (periplasm) (rxn09128_c), EC 3.1.1.32
   H+ + ocdca + 2-octadecanoyl-sn-glycerol 3-phosphate → H2O + 1,2-dioctadecanoyl-sn-glycerol 3-phosphate  (cytosol)

111. CDP-diacylglycerol synthetase (n-C18:0) (rxn08311_c), EC 2.7.7.41
   CTP + 1,2-dioctadecanoyl-sn-glycerol 3-phosphate ⇌ PPi + H+ + CDP-1,2-dioctadecanoylglycerol  (cytosol)
   Genes: 1580__SBML_DOT2SBML_DOT__peg_._36

112. diacylglycerol kinase (n-C18:0) (rxn08299_c), EC 2.7.1.107
   ATP + 1,2-Diacyl-sn-glycerol dioctadecanoyl ⇌ ADP + 1,2-dioctadecanoyl-sn-glycerol 3-phosphate  (cytosol)
   Genes: 1580__SBML_DOT2SBML_DOT__peg_._88

113. Lysophospholipase L1 (2-acylglycerophosphoglycerol, n-C14:1) (periplasm) (rxn08812_c), EC 3.1.1.5
   H2O + 1-Acyl-sn-glycero-3-phosphoglycerol tetradec-7-enoyl ⇌ H+ + Glycerophosphoglycerol + tetradecenoate  (cytosol)
   Genes: 1580__SBML_DOT2SBML_DOT__peg_._1394

114. Lysophospholipase L2 (2-acylglycerophosphoglycerol, n-C14:0) (rxn08846_c), EC 3.1.1.5
   H2O + 2-Acyl-sn-glycero-3-phosphoglycerol tetradecanoyl ⇌ H+ + Glycerophosphoglycerol + Myristic acid  (cytosol)
   Genes: 1580__SBML_DOT2SBML_DOT__peg_._1394

115. Lysophospholipase L2 (2-acylglycerophosphoglycerol, n-C18:1) (rxn08851_c), EC 3.1.1.5
   H2O + 2-Acyl-sn-glycero-3-phosphoglycerol octadec-11-enoyl ⇌ H+ + Glycerophosphoglycerol + octadecenoate  (cytosol)
   Genes: 1580__SBML_DOT2SBML_DOT__peg_._1394

116. Lysophospholipase L1 (2-acylglycerophosphoglycerol, n-C14:0) (periplasm) (rxn08811_c), EC 3.1.1.5
   H2O + 1-Acyl-sn-glycero-3-phosphoglycerol tetradecanoyl ⇌ H+ + Glycerophosphoglycerol + Myristic acid  (cytosol)
   Genes: 1580__SBML_DOT2SBML_DOT__peg_._1394

117. Lysophospholipase L1 (2-acylglycerophosphoglycerol, n-C18:1) (periplasm) (rxn08816_c), EC 3.1.1.5
   H2O + 1-Acyl-sn-glycero-3-phosphoglycerol octadec-11-enoyl ⇌ H+ + Glycerophosphoglycerol + octadecenoate  (cytosol)
   Genes: 1580__SBML_DOT2SBML_DOT__peg_._1394

118. Lysophospholipase L2 (2-acylglycerophosphoglycerol, n-C16:1) (rxn08849_c), EC 3.1.1.5
   H2O + 2-Acyl-sn-glycero-3-phosphoglycerol hexadec-9-enoyl ⇌ H+ + Glycerophosphoglycerol + hexadecenoate  (cytosol)
   Genes: 1580__SBML_DOT2SBML_DOT__peg_._1394

119. anteisoheptadecanoyl-CDPdiacylglycerol-serine O-phosphatidyltransferase (rxn10227_c), EC 2.7.8.8
   L-Serine + CDP-1,2-dianteisoheptadecanoylglycerol → CMP + 2 H+ + Dianteisoheptadecanoylphosphatidylserine  (cytosol)

120. anteisoheptadecanoyl-phosphatidylserine decarboxylase (rxn10233_c), EC 4.1.1.65
   2 H+ + Dianteisoheptadecanoylphosphatidylserine → CO2 + Dianteisoheptadecanoylphosphatidylethanolamine  (cytosol)

121. 12-methyl-tetra-decanoyl-ACP:[acyl-carrier-protein] transferase (rxn05451_c), EC 2.3.1.0
   CoA + 2 H+ + 12-methyl-tetra-decanoyl-ACP ⇌ fa4coa + ACP  (cytosol)
   Genes: 1580__SBML_DOT2SBML_DOT__peg_._297

122. 12-methyl-tridecanoyl-ACP:[acyl-carrier-protein] transferase (rxn05455_c), EC 2.3.1.0
   CoA + 2 H+ + 12-methyl-tridecanoyl-ACP ⇌ fa1coa + ACP  (cytosol)
   Genes: 1580__SBML_DOT2SBML_DOT__peg_._297

123. 15-methyl-hexa-decanoyl-ACP:[acyl-carrier-protein] transferase (rxn05454_c), EC 2.3.1.0
   CoA + 2 H+ + 15-methyl-hexa-decanoyl-ACP ⇌ fa11coa + ACP  (cytosol)
   Genes: 1580__SBML_DOT2SBML_DOT__peg_._297

124. 14-methyl-pentadecanoyl-ACP:[acyl-carrier-protein] transferase (rxn05456_c), EC 2.3.1.0
   CoA + 2 H+ + 14-methyl-pentadecanoyl-ACP ⇌ fa6coa + ACP  (cytosol)
   Genes: 1580__SBML_DOT2SBML_DOT__peg_._297

125. 3-methylbutanoyl-CoA:[acyl-carrier-protein] transferase (rxn05383_c), EC 2.3.1.0
   Isovaleryl-CoA + ACP ⇌ CoA + H+ + isovaleryl-ACP  (cytosol)
   Genes: 1580__SBML_DOT2SBML_DOT__peg_._297

126. 3-methylbutanoyl-ACP:malonyl-[acyl-carrier-protein] C-acyltransferase (decarboxylating) (rxn05384_c), EC 2.3.1.0
   Malonyl-acyl-carrierprotein- + isovaleryl-ACP → CO2 + ACP + 5-methyl-3-oxo-hexanoyl-ACP  (cytosol)
   Genes: 1580__SBML_DOT2SBML_DOT__peg_._295 and 1580__SBML_DOT2SBML_DOT__peg_._299

127. 5-methyl-3-oxo-hexanoyl-ACP:NADP+ oxidoreductase (rxn05385_c), EC 1.1.1.0
   NADPH + H+ + 5-methyl-3-oxo-hexanoyl-ACP → NADP + 5-methyl-3-hydroxy-hexanoyl-ACP  (cytosol)

128. 5-methyl-3-hydroxy-hexanoyl-ACP hydro-lyase (rxn05386_c), EC 4.2.1.0
   5-methyl-3-hydroxy-hexanoyl-ACP → H2O + 5-methyl-trans-hex-2-enoyl-ACP  (cytosol)

129. 5-methyl-trans-hex-2-enoyl-ACP:NAD+ oxidoreductase (A-specific) (rxn05439_c), EC 1.3.1.0
   NADH + H+ + 5-methyl-trans-hex-2-enoyl-ACP → NAD + 5-methyl-hexanoyl-ACP  (cytosol)
   Genes: 1580__SBML_DOT2SBML_DOT__peg_._289

130. 5-methyl-hexanoyl-ACP:malonyl-[acyl-carrier-protein] C-acyltransferase (decarboxylating) (rxn05388_c), EC 2.3.1.0
   Malonyl-acyl-carrierprotein- + 5-methyl-hexanoyl-ACP → CO2 + ACP + 7-methyl-3-oxo-octanoyl-ACP  (cytosol)
   Genes: 1580__SBML_DOT2SBML_DOT__peg_._295 and 1580__SBML_DOT2SBML_DOT__peg_._299

131. 7-methyl-3-oxo-octanoyl-ACP:NADP+ oxidoreductase (rxn05389_c), EC 1.1.1.0
   NADPH + H+ + 7-methyl-3-oxo-octanoyl-ACP → NADP + 7-methyl-3-hydroxy-octanoyl-ACP  (cytosol)

132. 7-methyl-3-hydroxy-octanoyl-ACP hydro-lyase (rxn05390_c), EC 4.2.1.0
   7-methyl-3-hydroxy-octanoyl-ACP → H2O + 7-methyl-trans-oct-2-enoyl-ACP  (cytosol)

133. 7-methyl-trans-oct-2-enoyl-ACP:NAD+ oxidoreductase (A-specific) (rxn05440_c), EC 1.3.1.0
   NADH + H+ + 7-methyl-trans-oct-2-enoyl-ACP → NAD + 7-methyl-octanoyl-ACP  (cytosol)
   Genes: 1580__SBML_DOT2SBML_DOT__peg_._289

134. 7-methyl-octanoyl-ACP:malonyl-[acyl-carrier-protein] C-acyltransferase (decarboxylating) (rxn05392_c), EC 2.3.1.0
   Malonyl-acyl-carrierprotein- + 7-methyl-octanoyl-ACP → CO2 + ACP + 9-methyl-3-oxo-decanoyl-ACP  (cytosol)
   Genes: 1580__SBML_DOT2SBML_DOT__peg_._295 and 1580__SBML_DOT2SBML_DOT__peg_._299

135. 9-methyl-3-oxo-decanoyl-ACP:NADP+ oxidoreductase (rxn05393_c), EC 1.1.1.0
   NADPH + H+ + 9-methyl-3-oxo-decanoyl-ACP → NADP + 9-methyl-3-hydroxy-decanoyl-ACP  (cytosol)

136. 9-methyl-3-hydroxy-decanoyl-ACP hydro-lyase (rxn05394_c), EC 4.2.1.0
   9-methyl-3-hydroxy-decanoyl-ACP → H2O + 9-methyl-trans-dec-2-enoyl-ACP  (cytosol)

137. 9-methyl-trans-dec-2-enoyl-ACP:NAD+ oxidoreductase (A-specific) (rxn05441_c), EC 1.3.1.0
   NADH + H+ + 9-methyl-trans-dec-2-enoyl-ACP → NAD + 9-methyl-decanoyl-ACP  (cytosol)
   Genes: 1580__SBML_DOT2SBML_DOT__peg_._289

138. 9-methyl-decanoyl-ACP:malonyl-[acyl-carrier-protein] C-acyltransferase (decarboxylating) (rxn05396_c), EC 2.3.1.0
   Malonyl-acyl-carrierprotein- + 9-methyl-decanoyl-ACP → CO2 + ACP + 11-methyl-3-oxo-dodecanoyl-ACP  (cytosol)
   Genes: 1580__SBML_DOT2SBML_DOT__peg_._295 and 1580__SBML_DOT2SBML_DOT__peg_._299

139. 11-methyl-3-oxo-dodecanoyl-ACP:NADP+ oxidoreductase (rxn05397_c), EC 1.1.1.0
   NADPH + H+ + 11-methyl-3-oxo-dodecanoyl-ACP → NADP + 11-methyl-3-hydroxy-dodecanoyl-ACP  (cytosol)

140. 11-methyl-3-hydroxy-dodecanoyl-ACP hydro-lyase (rxn05398_c), EC 4.2.1.0
   11-methyl-3-hydroxy-dodecanoyl-ACP → H2O + 11-methyl-trans-dodec-2-enoyl-ACP  (cytosol)

141. 11-methyl-trans-dodec-2-enoyl-ACP:NAD+ oxidoreductase (A-specific) (rxn05442_c), EC 1.3.1.0
   NADH + H+ + 11-methyl-trans-dodec-2-enoyl-ACP → NAD + 11-methyl-dodecanoyl-ACP  (cytosol)
   Genes: 1580__SBML_DOT2SBML_DOT__peg_._289

142. 11-methyl-dodecanoyl-ACP:malonyl-[acyl-carrier-protein] C-acyltransferase (decarboxylating) (rxn05400_c), EC 2.3.1.0
   Malonyl-acyl-carrierprotein- + 11-methyl-dodecanoyl-ACP → CO2 + ACP + 13-methyl-3-oxo-tetra-decanoyl-ACP  (cytosol)
   Genes: 1580__SBML_DOT2SBML_DOT__peg_._295 and 1580__SBML_DOT2SBML_DOT__peg_._299

143. 13-methyl-3-oxo-tetra-decanoyl-ACP:NADP+ oxidoreductase (rxn05401_c), EC 1.1.1.0
   NADPH + H+ + 13-methyl-3-oxo-tetra-decanoyl-ACP → NADP + 13-methyl-3-hydroxy-tetra-decanoyl-ACP  (cytosol)

144. 13-methyl-3-hydroxy-tetra-decanoyl-ACP hydro-lyase (rxn05402_c), EC 4.2.1.0
   13-methyl-3-hydroxy-tetra-decanoyl-ACP → H2O + 13-methyl-trans-tetra-dec-2-enoyl-ACP  (cytosol)

145. 13-methyl-trans-tetra-dec-2-enoyl-ACP:NAD+ oxidoreductase (A-specific) (rxn05443_c), EC 1.3.1.0
   NADH + H+ + 13-methyl-trans-tetra-dec-2-enoyl-ACP → NAD + 13-methyl-tetra-decanoyl-ACP  (cytosol)
   Genes: 1580__SBML_DOT2SBML_DOT__peg_._289

146. 13-methyl-tetra-decanoyl-ACP:malonyl-[acyl-carrier-protein] C-acyltransferase (decarboxylating) (rxn05404_c), EC 2.3.1.0
   Malonyl-acyl-carrierprotein- + 13-methyl-tetra-decanoyl-ACP → CO2 + ACP + 15-methyl-3-oxo-hexa-decanoyl-ACP  (cytosol)
   Genes: 1580__SBML_DOT2SBML_DOT__peg_._295 and 1580__SBML_DOT2SBML_DOT__peg_._299

147. 15-methyl-3-oxo-hexa-decanoyl-ACP:NADP+ oxidoreductase (rxn05405_c), EC 1.1.1.0
   NADPH + H+ + 15-methyl-3-oxo-hexa-decanoyl-ACP → NADP + 15-methyl-3-hydroxy-hexa-decanoyl-ACP  (cytosol)

148. 15-methyl-3-hydroxy-hexa-decanoyl-ACP hydro-lyase (rxn05406_c), EC 4.2.1.0
   15-methyl-3-hydroxy-hexa-decanoyl-ACP → H2O + 15-methyl-trans-hexa-dec-2-enoyl-ACP  (cytosol)

149. 15-methyl-trans-hexa-dec-2-enoyl-ACP:NAD+ oxidoreductase (A-specific) (rxn05444_c), EC 1.3.1.0
   NADH + H+ + 15-methyl-trans-hexa-dec-2-enoyl-ACP → NAD + 15-methyl-hexa-decanoyl-ACP  (cytosol)
   Genes: 1580__SBML_DOT2SBML_DOT__peg_._289

150. 4-methyl-3-oxo-hexanoyl-ACP:NADP+ oxidoreductase (rxn05360_c), EC 1.1.1.0
   NADPH + H+ + 4-methyl-3-oxo-hexanoyl-ACP → NADP + 4-methyl-3-hydroxy-hexanoyl-ACP  (cytosol)

151. 4-methyl-3-hydroxy-hexanoyl-ACP hydro-lyase (rxn05361_c), EC 4.2.1.0
   4-methyl-3-hydroxy-hexanoyl-ACP → H2O + 4-methyl-trans-hex-2-enoyl-ACP  (cytosol)

152. 4-methyl-trans-hex-2-enoyl-ACP:NAD+ oxidoreductase (A-specific) (rxn05433_c), EC 1.3.1.0
   NADH + H+ + 4-methyl-trans-hex-2-enoyl-ACP → NAD + 4-methyl-hexanoyl-ACP  (cytosol)
   Genes: 1580__SBML_DOT2SBML_DOT__peg_._289

153. 4-methyl-hexanoyl-ACP:malonyl-[acyl-carrier-protein] C-acyltransferase (decarboxylating) (rxn05363_c), EC 2.3.1.0
   Malonyl-acyl-carrierprotein- + 4-methyl-hexanoyl-ACP → CO2 + ACP + 6-methyl-3-oxo-octanoyl-ACP  (cytosol)
   Genes: 1580__SBML_DOT2SBML_DOT__peg_._295 and 1580__SBML_DOT2SBML_DOT__peg_._299

154. 6-methyl-3-oxo-octanoyl-ACP:NADP+ oxidoreductase (rxn05364_c), EC 1.1.1.0
   NADPH + H+ + 6-methyl-3-oxo-octanoyl-ACP → NADP + 6-methyl-3-hydroxy-octanoyl-ACP  (cytosol)

155. 6-methyl-3-hydroxy-octanoyl-ACP hydro-lyase (rxn05365_c), EC 4.2.1.0
   6-methyl-3-hydroxy-octanoyl-ACP → H2O + 6-methyl-trans-oct-2-enoyl-ACP  (cytosol)

156. 6-methyl-trans-oct-2-enoyl-ACP:NAD+ oxidoreductase (A-specific) (rxn05434_c), EC 1.3.1.0
   NADH + H+ + 6-methyl-trans-oct-2-enoyl-ACP → NAD + 6-methyl-octanoyl-ACP  (cytosol)
   Genes: 1580__SBML_DOT2SBML_DOT__peg_._289

157. 6-methyl-octanoyl-ACP:malonyl-[acyl-carrier-protein] C-acyltransferase (decarboxylating) (rxn05367_c), EC 2.3.1.0
   Malonyl-acyl-carrierprotein- + 6-methyl-octanoyl-ACP → CO2 + ACP + 8-methyl-3-oxo-decanoyl-ACP  (cytosol)
   Genes: 1580__SBML_DOT2SBML_DOT__peg_._295 and 1580__SBML_DOT2SBML_DOT__peg_._299

158. 8-methyl-3-oxo-decanoyl-ACP:NADP+ oxidoreductase (rxn05368_c), EC 1.1.1.0
   NADPH + H+ + 8-methyl-3-oxo-decanoyl-ACP → NADP + 8-methyl-3-hydroxy-decanoyl-ACP  (cytosol)

159. 8-methyl-3-hydroxy-decanoyl-ACP hydro-lyase (rxn05369_c), EC 4.2.1.0
   8-methyl-3-hydroxy-decanoyl-ACP → H2O + 8-methyl-trans-dec-2-enoyl-ACP  (cytosol)

160. 8-methyl-trans-dec-2-enoyl-ACP:NAD+ oxidoreductase (A-specific) (rxn05435_c), EC 1.3.1.0
   NADH + H+ + 8-methyl-trans-dec-2-enoyl-ACP → NAD + 8-methyl-decanoyl-ACP  (cytosol)
   Genes: 1580__SBML_DOT2SBML_DOT__peg_._289

161. 8-methyl-decanoyl-ACP:malonyl-[acyl-carrier-protein] C-acyltransferase (decarboxylating) (rxn05371_c), EC 2.3.1.0
   Malonyl-acyl-carrierprotein- + 8-methyl-decanoyl-ACP → CO2 + ACP + 10-methyl-3-oxo-dodecanoyl-ACP  (cytosol)
   Genes: 1580__SBML_DOT2SBML_DOT__peg_._295 and 1580__SBML_DOT2SBML_DOT__peg_._299

162. 10-methyl-3-oxo-dodecanoyl-ACP:NADP+ oxidoreductase (rxn05372_c), EC 1.1.1.0
   NADPH + H+ + 10-methyl-3-oxo-dodecanoyl-ACP → NADP + 10-methyl-3-hydroxy-dodecanoyl-ACP  (cytosol)

163. 10-methyl-3-hydroxy-dodecanoyl-ACP hydro-lyase (rxn05373_c), EC 4.2.1.0
   10-methyl-3-hydroxy-dodecanoyl-ACP → H2O + 10-methyl-trans-dodec-2-enoyl-ACP  (cytosol)

164. 10-methyl-trans-dodec-2-enoyl-ACP:NAD+ oxidoreductase (A-specific) (rxn05436_c), EC 1.3.1.0
   NADH + H+ + 10-methyl-trans-dodec-2-enoyl-ACP → NAD + 10-methyl-dodecanoyl-ACP  (cytosol)
   Genes: 1580__SBML_DOT2SBML_DOT__peg_._289

165. 10-methyl-dodecanoyl-ACP:malonyl-[acyl-carrier-protein] C-acyltransferase (decarboxylating) (rxn05375_c), EC 2.3.1.0
   Malonyl-acyl-carrierprotein- + 10-methyl-dodecanoyl-ACP → CO2 + ACP + 12-methyl-3-oxo-tetra-decanoyl-ACP  (cytosol)
   Genes: 1580__SBML_DOT2SBML_DOT__peg_._295 and 1580__SBML_DOT2SBML_DOT__peg_._299

166. 12-methyl-3-oxo-tetra-decanoyl-ACP:NADP+ oxidoreductase (rxn05376_c), EC 1.1.1.0
   NADPH + H+ + 12-methyl-3-oxo-tetra-decanoyl-ACP → NADP + 12-methyl-3-hydroxy-tetra-decanoyl-ACP  (cytosol)

167. 12-methyl-3-hydroxy-tetra-decanoyl-ACP hydro-lyase (rxn05377_c), EC 4.2.1.0
   12-methyl-3-hydroxy-tetra-decanoyl-ACP → H2O + 12-methyl-trans-tetra-dec-2-enoyl-ACP  (cytosol)

168. 12-methyl-trans-tetra-dec-2-enoyl-ACP:NAD+ oxidoreductase (A-specific) (rxn05437_c), EC 1.3.1.0
   NADH + H+ + 12-methyl-trans-tetra-dec-2-enoyl-ACP → NAD + 12-methyl-tetra-decanoyl-ACP  (cytosol)
   Genes: 1580__SBML_DOT2SBML_DOT__peg_._289

169. 12-methyl-tetra-decanoyl-ACP:malonyl-[acyl-carrier-protein] C-acyltransferase (decarboxylating) (rxn05379_c), EC 2.3.1.0
   Malonyl-acyl-carrierprotein- + 12-methyl-tetra-decanoyl-ACP → CO2 + ACP + 14-methyl-3-oxo-hexa-decanoyl-ACP  (cytosol)
   Genes: 1580__SBML_DOT2SBML_DOT__peg_._295 and 1580__SBML_DOT2SBML_DOT__peg_._299

170. 14-methyl-3-oxo-hexa-decanoyl-ACP:NADP+ oxidoreductase (rxn05380_c), EC 1.1.1.0
   NADPH + H+ + 14-methyl-3-oxo-hexa-decanoyl-ACP → NADP + 14-methyl-3-hydroxy-hexa-decanoyl-ACP  (cytosol)

171. 14-methyl-3-hydroxy-hexa-decanoyl-ACP hydro-lyase (rxn05381_c), EC 4.2.1.0
   14-methyl-3-hydroxy-hexa-decanoyl-ACP → H2O + 14-methyl-trans-hexa-dec-2-enoyl-ACP  (cytosol)

172. 14-methyl-trans-hexa-dec-2-enoyl-ACP:NAD+ oxidoreductase (A-specific) (rxn05438_c), EC 1.3.1.0
   NADH + H+ + 14-methyl-trans-hexa-dec-2-enoyl-ACP → NAD + 14-methyl-hexa-decanoyl-ACP  (cytosol)
   Genes: 1580__SBML_DOT2SBML_DOT__peg_._289

173. DNA replication (rxn13783_c)
   → DNA replication  (cytosol)
   Genes: (1580__SBML_DOT2SBML_DOT__peg_._1283 or 1580__SBML_DOT2SBML_DOT__peg_._1918) and 1580__SBML_DOT2SBML_DOT__peg_._101 and 1580__SBML_DOT2SBML_DOT__peg_._107 and 1580__SBML_DOT2SBML_DOT__peg_._108 and 1580__SBML_DOT2SBML_DOT__peg_._118 and 1580__SBML_DOT2SBML_DOT__peg_._143 and 1580__SBML_DOT2SBML_DOT__peg_._149 and 1580__SBML_DOT2SBML_DOT__peg_._150 and 1580__SBML_DOT2SBML_DOT__peg_._1909 and 1580__SBML_DOT2SBML_DOT__peg_._1910 and 1580__SBML_DOT2SBML_DOT__peg_._1914 and 1580__SBML_DOT2SBML_DOT__peg_._1915 and 1580__SBML_DOT2SBML_DOT__peg_._2500 and 1580__SBML_DOT2SBML_DOT__peg_._315 and 1580__SBML_DOT2SBML_DOT__peg_._331 and 1580__SBML_DOT2SBML_DOT__peg_._404 and 1580__SBML_DOT2SBML_DOT__peg_._499 and 1580__SBML_DOT2SBML_DOT__peg_._505 and 1580__SBML_DOT2SBML_DOT__peg_._811

174. ATP:guanidinoethyyl-methyl-phosphate phosphotransferase (rxn03046_c), EC 2.7.3.7
   ATP + Guanidinoethyl methyl phosphate ⇌ ADP + H+ + N'-Phosphoguanidinoethyl methyl phosphate  (cytosol)
   Genes: 1580__SBML_DOT2SBML_DOT__peg_._600

175. O-Succinylbenzoyl-CoA 1,4-dihydroxy-2-naphthoate-lyase (rxn02898_c), EC 4.1.3.36
   Succinylbenzoyl-CoA → CoA + 1-4-Dihydroxy-2-naphthoate  (cytosol)
   Genes: 1580__SBML_DOT2SBML_DOT__peg_._1229

176. ATP:D-ribose-5-phosphate 1-phosphotransferase (rxn00771_c), EC 2.7.1.18
   ATP + H+ + ribose-5-phosphate ⇌ ADP + Ribose 1,5-bisphosphate  (cytosol)
   Genes: 1580__SBML_DOT2SBML_DOT__peg_._638

177. rxn03463 (rxn03463_c), EC 2.4.99.8
   CMP-N-acetylneuraminate + GT1a ⇌ CMP + H+ + GQ1  (cytosol)
   Genes: 1580__SBML_DOT2SBML_DOT__peg_._341

178. Acylneuraminyl hydrolase (rxn03465_c), EC 3.2.1.18
   Neu5Ac + GT1b ⇌ H2O + GQ1  (cytosol)
   Genes: 1580__SBML_DOT2SBML_DOT__peg_._1086 or 1580__SBML_DOT2SBML_DOT__peg_._1496

179. Lactose galactohydrolase (rxn00816_c), EC 3.2.1.108, 3.2.1.23
   H2O + LACT ⇌ D-Glucose + Galactose  (cytosol)
   Genes: 1580__SBML_DOT2SBML_DOT__peg_._1849 or 1580__SBML_DOT2SBML_DOT__peg_._1084 or 1580__SBML_DOT2SBML_DOT__peg_._1848 or 1580__SBML_DOT2SBML_DOT__peg_._1084

180. Maltodextrin glucosidase (maltopentaose) (rxn08934_c)
   H2O + Maltopentaose ⇌ D-Glucose + Maltotetraose  (cytosol)
   Genes: 1580__SBML_DOT2SBML_DOT__peg_._1730

181. D-Glucose-1-phosphate:D-glucose-1-phosphate 6-phosphotransferase (rxn00013_c), EC 2.7.1.41
   2 H+ + 2 Glucose-1-phosphate ⇌ D-Glucose + D-glucose-1,6-biphosphate  (cytosol)
   Genes: 1580__SBML_DOT2SBML_DOT__peg_._2092 or 1580__SBML_DOT2SBML_DOT__peg_._2270 or 1580__SBML_DOT2SBML_DOT__peg_._996

182. Maltodextrin glucosidase (maltohexaose) (rxn08935_c)
   H2O + Maltohexaose ⇌ D-Glucose + Maltopentaose  (cytosol)
   Genes: 1580__SBML_DOT2SBML_DOT__peg_._1730

183. Maltodextrin glucosidase (maltotetraose) (rxn08933_c)
   H2O + Maltotetraose ⇌ D-Glucose + Amylotriose  (cytosol)
   Genes: 1580__SBML_DOT2SBML_DOT__peg_._1730

184. D-glucose aldose-ketose-isomerase (rxn00223_c), EC 5.3.1.5
   D-Glucose ⇌ D-Fructose  (cytosol)
   Genes: 1580__SBML_DOT2SBML_DOT__peg_._1143 or 1580__SBML_DOT2SBML_DOT__peg_._623

185. ATP:D-fructose 6-phosphotransferase (rxn00547_c), EC 2.7.1.1, 2.7.1.4
   ATP + D-Fructose ⇌ ADP + H+ + D-fructose-6-phosphate  (cytosol)
   Genes: 1580__SBML_DOT2SBML_DOT__peg_._1713

186. ITP:D-fructose-6-phosphate 1-phosphotransferase (rxn00557_c), EC 2.7.1.11
   ITP + D-fructose-6-phosphate ⇌ H+ + IDP + D-fructose-1,6-bisphosphate  (cytosol)
   Genes: 1580__SBML_DOT2SBML_DOT__peg_._1257 or 1580__SBML_DOT2SBML_DOT__peg_._2694

187. UTP:D-fructose-6-phosphate 1-phosphotransferase (rxn00556_c), EC 2.7.1.11
   UTP + D-fructose-6-phosphate ⇌ UDP + H+ + D-fructose-1,6-bisphosphate  (cytosol)
   Genes: 1580__SBML_DOT2SBML_DOT__peg_._1257 or 1580__SBML_DOT2SBML_DOT__peg_._2694

188. ADP:D-fructose-6-phosphate 1-phosphotransferase (rxn04043_c), EC 2.7.1.146
   ADP + D-fructose-6-phosphate ⇌ AMP + 2 H+ + D-fructose-1,6-bisphosphate  (cytosol)
   Genes: 1580__SBML_DOT2SBML_DOT__peg_._1799 or 1580__SBML_DOT2SBML_DOT__peg_._2528

189. CTP:D-fructose-6-phosphate 1-phosphotransferase (rxn00554_c), EC 2.7.1.11
   CTP + D-fructose-6-phosphate ⇌ H+ + CDP + D-fructose-1,6-bisphosphate  (cytosol)
   Genes: 1580__SBML_DOT2SBML_DOT__peg_._1257 or 1580__SBML_DOT2SBML_DOT__peg_._2694

190. D-mannose-6-phosphate aldose-ketose-isomerase (rxn00559_c), EC 5.3.1.8
   D-mannose-6-phosphate ⇌ D-fructose-6-phosphate  (cytosol)
   Genes: 1580__SBML_DOT2SBML_DOT__peg_._2649

191. D-glucose-6-phosphate aldose-ketose-isomerase (rxn00558_c), EC 5.3.1.9
   D-glucose-6-phosphate ⇌ D-fructose-6-phosphate  (cytosol)
   Genes: 1580__SBML_DOT2SBML_DOT__peg_._623

192. beta-D-fructose-2,6-bisphosphate 2-phosphohydrolase (rxn00550_c), EC 3.1.3.46
   H2O + D-Fructose 2,6-bisphosphate ⇌ Phosphate + 2 H+ + D-fructose-6-phosphate  (cytosol)
   Genes: 1580__SBML_DOT2SBML_DOT__peg_._1198

193. Maltodextrin glucosidase (maltoheptaose) (rxn08936_c)
   H2O + Maltoheptaose ⇌ D-Glucose + Maltohexaose  (cytosol)
   Genes: 1580__SBML_DOT2SBML_DOT__peg_._1730

194. beta-glucosidase (methyl-alpha-D-glucoside) (rxn09978_c), EC 3.2.1.21
   H2O + alpha-Methyl-D-glucoside ⇌ D-Glucose + Methanol  (cytosol)
   Genes: 1580__SBML_DOT2SBML_DOT__peg_._1086 or 1580__SBML_DOT2SBML_DOT__peg_._1496

195. beta-glucosidase (rxn09979_c), EC 3.2.1.21
   H2O + beta-Methylglucoside ⇌ D-Glucose + Methanol  (cytosol)
   Genes: 1580__SBML_DOT2SBML_DOT__peg_._1086 or 1580__SBML_DOT2SBML_DOT__peg_._1496

196. Gal-beta1->3GalNAc-beta1->4Gal-beta1->4Glc-beta1->1'Cer galactohydrolase (rxn03462_c), EC 3.2.1.23
   H2O + GA1 ⇌ Galactose + GA2  (cytosol)
   Genes: 1580__SBML_DOT2SBML_DOT__peg_._1084

197. rxn06752 (rxn06752_c), EC 3.2.1.18
   H2O + GM2 ⇌ Neu5Ac + GA2  (cytosol)
   Genes: 1580__SBML_DOT2SBML_DOT__peg_._1086 or 1580__SBML_DOT2SBML_DOT__peg_._1496

198. rxn06394 (rxn06394_c), EC 3.2.1.18
   Neu5Ac + LacCer ⇌ H2O + GM3  (cytosol)
   Genes: 1580__SBML_DOT2SBML_DOT__peg_._1086 or 1580__SBML_DOT2SBML_DOT__peg_._1496

199. rxn03467 (rxn03467_c), EC 3.2.1.18
   H2O + GT1b ⇌ Neu5Ac + GD1b  (cytosol)
   Genes: 1580__SBML_DOT2SBML_DOT__peg_._1086 or 1580__SBML_DOT2SBML_DOT__peg_._1496

200. rxn06760 (rxn06760_c), EC 3.2.1.18
   Neu5Ac + GM1 ⇌ H2O + GD1a  (cytosol)
   Genes: 1580__SBML_DOT2SBML_DOT__peg_._1086 or 1580__SBML_DOT2SBML_DOT__peg_._1496

201. rxn03185 (rxn03185_c), EC 2.4.99.8
   CMP-N-acetylneuraminate + GD1a ⇌ CMP + H+ + GT1b  (cytosol)
   Genes: 1580__SBML_DOT2SBML_DOT__peg_._341

202. rxn06759 (rxn06759_c), EC 2.4.99.8
   CMP-N-acetylneuraminate + GM1 ⇌ CMP + H+ + GD1b  (cytosol)
   Genes: 1580__SBML_DOT2SBML_DOT__peg_._341

203. ATP:nucleoside-phosphate phosphotransferase (rxn05814_c), EC 2.7.4.4
   ATP + Nucleoside phosphate ⇌ ADP + NDP  (cytosol)
   Genes: 1580__SBML_DOT2SBML_DOT__peg_._334

204. diacylglycerol kinase (n-C14:1) (rxn08296_c), EC 2.7.1.107
   ATP + 1,2-Diacyl-sn-glycerol ditetradec-7-enoyl ⇌ ADP + 1,2-ditetradec-7-enoyl-sn-glycerol 3-phosphate  (cytosol)
   Genes: 1580__SBML_DOT2SBML_DOT__peg_._88

205. CDP-diacylglycerol synthetase (n-C14:1) (rxn08308_c), EC 2.7.7.41
   CTP + 1,2-ditetradec-7-enoyl-sn-glycerol 3-phosphate ⇌ PPi + H+ + CDP-1,2-ditetradec-7-enoylglycerol  (cytosol)
   Genes: 1580__SBML_DOT2SBML_DOT__peg_._36

206. NADH dehydrogenase (menaquinone-8 & 0 protons) (rxn08971_c), EC 1.6.5.3
   NADH + H+ + Menaquinone 8 → NAD + Menaquinol 8  (cytosol)
   Genes: 1580__SBML_DOT2SBML_DOT__peg_._1006

207. quinone reductase (rxn08976_c), EC 1.6.5.2, 1.6.5.3
   NADH + H+ + 2-Demethylmenaquinone 8 ⇌ NAD + 2-Demethylmenaquinol 8  (cytosol)
   Genes: 1580__SBML_DOT2SBML_DOT__peg_._1006

208. ATP:sedoheptulose 1-phosphotransferase (rxn02703_c), EC 2.7.1.3
   ATP + Volemulose ⇌ ADP + Sedoheptulose 1-phosphate  (cytosol)
   Genes: 1580__SBML_DOT2SBML_DOT__peg_._1295

209. reduced-riboflavin:NAD+ oxidoreductase (rxn08521_c), EC 1.5.1.30, 1.5.1.41
   NADH + 2 H+ + Riboflavin ⇌ NAD + Reduced riboflavin  (cytosol)
   Genes: 1580__SBML_DOT2SBML_DOT__peg_._344

210. 2-Acetolactate carboxy-lyase (rxn02113_c), EC 4.1.1.5
   H+ + ALCTT → CO2 + ACTN  (cytosol)
   Genes: 1580__SBML_DOT2SBML_DOT__peg_._2322

211. NAD kinase (dTTP) (rxn10060_c), EC 2.7.1.23
   NAD + TTP ⇌ NADP + H+ + dTDP  (cytosol)
   Genes: 1580__SBML_DOT2SBML_DOT__peg_._2579

212. methionyl aminopeptidase (rxn12638_c)
   H2O + gly-pro-L → Glycine + L-Proline  (cytosol)
   Genes: (1580__SBML_DOT2SBML_DOT__peg_._1460 or 1580__SBML_DOT2SBML_DOT__peg_._1543) or 1580__SBML_DOT2SBML_DOT__peg_._348

213. lactate oxidation (rxn08792_c), EC 1.1.2.3
   L-Lactate + Ubiquinone-8 → Pyruvate + Ubiquinol-8  (cytosol)
   Genes: 1580__SBML_DOT2SBML_DOT__peg_._2353 or 1580__SBML_DOT2SBML_DOT__peg_._2512

214. 2-Acetolactate pyruvate-lyase (carboxylating) (rxn02185_c), EC 2.2.1.6
   TPP + ALCTT ⇌ Pyruvate + 2-Hydroxyethyl-ThPP  (cytosol)
   Genes: 1580__SBML_DOT2SBML_DOT__peg_._2321

215. isopentadecanoyl-Diacylglycerol kinase (rxn10256_c), EC 2.7.1.107
   ATP + 1,2-Diisopentadecanoyl-sn-glycerol ⇌ ADP + 1,2-diisopentadecanoyl-sn-glycerol 3-phosphate  (cytosol)
   Genes: 1580__SBML_DOT2SBML_DOT__peg_._88

216. isopentadecanoyl-phosphatidate cytidylyltransferase (rxn10223_c), EC 2.7.7.41
   CTP + 1,2-diisopentadecanoyl-sn-glycerol 3-phosphate ⇌ PPi + H+ + CDP-1,2-diisopentadecanoylglycerol  (cytosol)
   Genes: 1580__SBML_DOT2SBML_DOT__peg_._36

217. Biuret amidohydrolase (rxn03848_c), EC 3.5.1.84
   H2O + H+ + Biuret ⇌ CO2 + NH3 + Urea  (cytosol)
   Genes: 1580__SBML_DOT2SBML_DOT__peg_._1526 or 1580__SBML_DOT2SBML_DOT__peg_._2517

218. diacylglycerol kinase (n-C18:1) (rxn08300_c), EC 2.7.1.107
   ATP + 1,2-Diacyl-sn-glycerol dioctadec-11-enoyl ⇌ ADP + 1,2-dioctadec-11-enoyl-sn-glycerol 3-phosphate  (cytosol)
   Genes: 1580__SBML_DOT2SBML_DOT__peg_._88

219. CDP-diacylglycerol synthetase (n-C18:1) (rxn08312_c), EC 2.7.7.41
   CTP + 1,2-dioctadec-11-enoyl-sn-glycerol 3-phosphate ⇌ PPi + H+ + CDP-1,2-dioctadec-11-enoylglycerol  (cytosol)
   Genes: 1580__SBML_DOT2SBML_DOT__peg_._36

220. diacylglycerol kinase (n-C16:0) (rxn08297_c), EC 2.7.1.107
   ATP + 1,2-Diacyl-sn-glycerol dihexadecanoyl ⇌ ADP + 1,2-dihexadecanoyl-sn-glycerol 3-phosphate  (cytosol)
   Genes: 1580__SBML_DOT2SBML_DOT__peg_._88

221. CDP-diacylglycerol synthetase (n-C16:0) (rxn08309_c), EC 2.7.7.41
   CTP + 1,2-dihexadecanoyl-sn-glycerol 3-phosphate ⇌ PPi + H+ + CDP-1,2-dihexadecanoylglycerol  (cytosol)
   Genes: 1580__SBML_DOT2SBML_DOT__peg_._36

222. 14-methyl-trans-pentadec-2-enoyl-ACP:NAD+ oxidoreductase (A-specific) (rxn05450_c), EC 1.3.1.0
   NADH + H+ + 14-methyl-trans-pentadec-2-enoyl-ACP → NAD + 14-methyl-pentadecanoyl-ACP  (cytosol)
   Genes: 1580__SBML_DOT2SBML_DOT__peg_._289

223. Undecaprenyl-diphospho-N-acetylmuramoyl-(N-acetylglucosamine)- (rxn03406_c), EC 6.3.1.2
   ATP + NH3 + Undecaprenyl-diphospho-N-acetylmuramoyl-(N-acetylglucosamine)-L-alanyl-D-glutamyl-L-lysyl-D-alanyl-D-alanine → ADP + Phosphate + H+ + Undecaprenyl-diphospho-N-acetylmuramoyl-(N-acetylglucosamine)-L-alanyl-D-glutaminyl-L-lysyl-D-alanyl-D-alanine  (cytosol)
   Genes: 1580__SBML_DOT2SBML_DOT__peg_._356

224. 10-methyl-trans-undec-2-enoyl-ACP:NAD+ oxidoreductase (A-specific) (rxn05448_c), EC 1.3.1.0
   NADH + H+ + 10-methyl-trans-undec-2-enoyl-ACP → NAD + 10-methyl-undecanoyl-ACP  (cytosol)
   Genes: 1580__SBML_DOT2SBML_DOT__peg_._289

225. 10-methyl-undecanoyl-ACP:malonyl-[acyl-carrier-protein] C-acyltransferase (decarboxylating) (rxn05425_c), EC 2.3.1.0
   Malonyl-acyl-carrierprotein- + 10-methyl-undecanoyl-ACP → CO2 + ACP + 12-methyl-3-oxo-tridecanoyl-ACP  (cytosol)
   Genes: 1580__SBML_DOT2SBML_DOT__peg_._295 and 1580__SBML_DOT2SBML_DOT__peg_._299

226. 6-methyl-trans-hept-2-enoyl-ACP:NAD+ oxidoreductase (A-specific) (rxn05446_c), EC 1.3.1.0
   NADH + H+ + 6-methyl-trans-hept-2-enoyl-ACP → NAD + 6-methyl-heptanoyl-ACP  (cytosol)
   Genes: 1580__SBML_DOT2SBML_DOT__peg_._289

227. 6-methyl-heptanoyl-ACP:malonyl-[acyl-carrier-protein] C-acyltransferase (decarboxylating) (rxn05417_c), EC 2.3.1.0
   Malonyl-acyl-carrierprotein- + 6-methyl-heptanoyl-ACP → CO2 + ACP + 8-methyl-3-oxo-nonanoyl-ACP  (cytosol)
   Genes: 1580__SBML_DOT2SBML_DOT__peg_._295 and 1580__SBML_DOT2SBML_DOT__peg_._299

228. guanylate kinase (GMP:dATP) (rxn09562_c)
   H+ + dATP + GMP ⇌ GDP + dADP  (cytosol)
   Genes: 1580__SBML_DOT2SBML_DOT__peg_._334

229. rxn03282 (rxn03282_c), EC 1.1.1.1
   NAD + 5beta-Cholestane-3alpha,7alpha,26-triol ⇌ NADH + H+ + 3alpha,7alpha-Dihydroxy-5beta-cholestan-26-al  (cytosol)
   Genes: 1580__SBML_DOT2SBML_DOT__peg_._1068 or 1580__SBML_DOT2SBML_DOT__peg_._1690 or 1580__SBML_DOT2SBML_DOT__peg_._1839 or 1580__SBML_DOT2SBML_DOT__peg_._2080 or 1580__SBML_DOT2SBML_DOT__peg_._231 or 1580__SBML_DOT2SBML_DOT__peg_._384

230. Isomaltose 6-alpha-D-glucanohydrolase (rxn01259_c), EC 3.2.1.10
   H2O + Brachiose → 2 D-Glucose  (cytosol)
   Genes: 1580__SBML_DOT2SBML_DOT__peg_._1730

231. RNA transcription (rxn13784_c)
   → RNA transcription  (cytosol)
   Genes: 1580__SBML_DOT2SBML_DOT__peg_._1907 and 1580__SBML_DOT2SBML_DOT__peg_._1941 and 1580__SBML_DOT2SBML_DOT__peg_._1942 and 1580__SBML_DOT2SBML_DOT__peg_._2657 and 1580__SBML_DOT2SBML_DOT__peg_._2688 and 1580__SBML_DOT2SBML_DOT__peg_._2689 and 1580__SBML_DOT2SBML_DOT__peg_._316 and 1580__SBML_DOT2SBML_DOT__peg_._42 and 1580__SBML_DOT2SBML_DOT__peg_._94

232. Lysophospholipase L1 (2-acylglycerophosphotidate, n-C14:1) (periplasm) (rxn08798_c), EC 3.1.1.5
   H2O + 1-tetradec-7-enoyl-sn-glycerol 3-phosphate → 2 H+ + Glycerol-3-phosphate + tetradecenoate  (cytosol)
   Genes: 1580__SBML_DOT2SBML_DOT__peg_._1394

233. N-Methylhexanamide amidohydrolase (rxn02584_c), EC 3.5.1.39
   H2O + N-Methylhexanamide ⇌ Methanamine + Hexanoate  (cytosol)
   Genes: 1580__SBML_DOT2SBML_DOT__peg_._692

234. alpha-D-Hexose 1-phosphate 1,6-phosphomutase (rxn02379_c), EC 5.4.2.2
   alpha-D-Hexose 1-phosphate ⇌ alpha-D-Hexose 6-phosphate  (cytosol)
   Genes: 1580__SBML_DOT2SBML_DOT__peg_._1259 or 1580__SBML_DOT2SBML_DOT__peg_._1464

235. aldehyde dehydrogenase (aminoacetaldehyde, NAD) (rxn05735_c)
   H2O + NAD + Aminoacetaldehyde → NADH + Glycine + 2 H+  (cytosol)
   Genes: 1580__SBML_DOT2SBML_DOT__peg_._2054

236. aminopeptidase (rxn12643_c), EC 3.4.13.18
   H2O + Ala-Leu → L-Alanine + L-Leucine  (cytosol)
   Genes: (1580__SBML_DOT2SBML_DOT__peg_._1460 or 1580__SBML_DOT2SBML_DOT__peg_._1543) or 1580__SBML_DOT2SBML_DOT__peg_._348

237. isotetradecanoyl-lipoteichoic acid synthesis (n=24), linked, unsubstituted (rxn10294_c), EC 2.7.8.12
   24 CDPglycerol + Diglucosyl-1,2 diisotetradecanoylglycerol ⇌ 24 CMP + 24 H+ + Isotetradecanoyllipoteichoic acid (n=24), linked, unsubstituted  (cytosol)
   Genes: 1580__SBML_DOT2SBML_DOT__peg_._79 or 1580__SBML_DOT2SBML_DOT__peg_._945